One subsystem of L_lactis_3A (DriesClose/Validation-PaRMMoSaHN), a genome-scale metabolic model of an organism or community that the file does not name: 6 reactions and 1 gene.

- H2O + LACT => D-Glucose + Galactose in the cytosol. Lactose galactohydrolase (EC 3.2.1.23), encoded by EABAIN_11015.
- H2O + beta-Lactose => beta-D-Glucose + beta D-Galactose in the cytosol. Lactose galactohydrolase (EC 3.2.1.108), encoded by EABAIN_11015.
- H2O + LACT => Galactose + ALPHA-D-GLUCOSE in the cytosol. Lactose galactohydrolase (EC 3.2.1.23), encoded by EABAIN_11015.
- H2O + LACT => beta D-Galactose + ALPHA-D-GLUCOSE in the cytosol. Lactose galactohydrolase (EC 3.2.1.108), encoded by EABAIN_11015.
- H2O + LACT => beta-D-Glucose + beta D-Galactose in the cytosol. Lactase (EC 3.2.1.108), encoded by EABAIN_11015.
- H2O + beta-Lactose => D-Glucose + Galactose in the cytosol. Lactose galactohydrolase (EC 3.2.1.108), encoded by EABAIN_11015.

Subsystem: lactose degradation III